One subsystem of EMBL GEMs Prevotella baroniae DSM 16972 JCM 13447, a genome-scale metabolic model of Prevotella baroniae DSM 16972 JCM 13447: 8 reactions and 10 genes.
The model file names no subsystems; reactions are grouped by the subsystem or pathway that their identifiers have in BiGG, VMH, KEGG or MetaCyc, so a group may be only a fragment of its pathway.

1. Alanyl aminopeptidase (cys-gly), EC 3.4.13.18
   Cys-Gly + H2O → L-Cysteine + Glycine  (cytosol)
   Genes: WP_025880781.1 or WP_027444794.1

2. Cysteine transaminase, EC 2.6.1.3
   2-Oxoglutarate + L-Cysteine ⇌ L-Glutamate + Mercaptopyruvate  (cytosol)
   Genes: WP_025880645.1

3. Sulfate adenyltransferase, EC 2.7.7.4
   ATP + GTP + H2O + Sulfate → Adenosine 5'-phosphosulfate + GDP + Phosphate + Diphosphate  (cytosol)
   Genes: WP_021588597.1

4. Adenylyl-sulfate kinase, EC 2.7.1.25
   Adenosine 5'-phosphosulfate + ATP → ADP + H+ + 3'-Phosphoadenylyl sulfate  (cytosol)
   Genes: WP_021590664.1

5. Phosphoadenylyl-sulfate reductase (thioredoxin), EC 1.8.4.8
   3'-Phosphoadenylyl sulfate + Reduced thioredoxin → 2 H+ + Adenosine 3',5'-bisphosphate + Sulfite + Oxidized thioredoxin  (cytosol)
   Genes: WP_025881449.1

6. 3',5'-bisphosphate nucleotidase, EC 3.1.3.7
   H2O + Adenosine 3',5'-bisphosphate → AMP + Phosphate  (cytosol)
   Genes: WP_036890112.1

7. Serine O-acetyltransferase, EC 2.3.1.30
   Acetyl-CoA + L-Serine ⇌ O-Acetyl-L-serine + CoA  (cytosol)
   Genes: WP_027444661.1

8. Cysteine synthase, EC 2.5.1.65
   O-Acetyl-L-serine + Hydrogen sulfide → Acetate + L-Cysteine + H+  (cytosol)
   Genes: WP_025880025.1 or WP_027444752.1

Genes: WP_021590664.1, WP_025880781.1, WP_027444794.1, WP_036890112.1, WP_025880025.1, WP_027444752.1, WP_025880645.1, WP_025881449.1, WP_021588597.1, WP_027444661.1

Subsystem: Cysteine Metabolism